# Monobactam biosynthesis - Vibrio cholerae O1 El Tor FJ147
KEGG pathway vcf00261
Organism: Vibrio cholerae O1 El Tor FJ147 (Prokaryotes > Bacteria > other Gammaproteobacteria > Vibrio)
Projected from a reference pathway through KEGG orthologs, so not all of it need apply to this organism.
Class: Metabolism > Biosynthesis of other secondary metabolites

Reactions
  L-Aspartate => 4-Phospho-L-aspartate. ATP + L-Aspartate <=> ADP + 4-Phospho-L-aspartate (R00480, EC 2.7.2.4). Catalysed by aspartate kinase: IR04_07675, IR04_03585, IR04_06925; bifunctional aspartokinase / homoserine dehydrogenase 1: thrA (IR04_16915); bifunctional aspartokinase / homoserine dehydrogenase 2: metL (IR04_18470).
  Sulfate => Adenylyl sulfate. ATP + Sulfate <=> Diphosphate + Adenylyl sulfate (R00529, EC 2.7.7.4). Catalysed by sulfate adenylyltransferase subunit 1: IR04_17880; sulfate adenylyltransferase subunit 2: IR04_17885.
  Pyruvate + L-Aspartate 4-semialdehyde => (2S,4S)-4-Hydroxy-2,3,4,5-tetrahydrodipicolinate. L-Aspartate 4-semialdehyde + Pyruvate <=> (2S,4S)-4-Hydroxy-2,3,4,5-tetrahydrodipicolinate + H2O (R10147, EC 4.3.3.7). Catalysed by 4-hydroxy-tetrahydrodipicolinate synthase: IR04_15890.
  (2S,4S)-4-Hydroxy-2,3,4,5-tetrahydrodipicolinate => 2,3,4,5-Tetrahydrodipicolinate. 2,3,4,5-Tetrahydrodipicolinate + NAD+ + H2O <=> (2S,4S)-4-Hydroxy-2,3,4,5-tetrahydrodipicolinate + NADH + H+ (R04198, EC 1.17.1.8). Catalysed by 4-hydroxy-tetrahydrodipicolinate reductase: IR04_17050.
  (2S,4S)-4-Hydroxy-2,3,4,5-tetrahydrodipicolinate => 2,3,4,5-Tetrahydrodipicolinate. 2,3,4,5-Tetrahydrodipicolinate + NADP+ + H2O <=> (2S,4S)-4-Hydroxy-2,3,4,5-tetrahydrodipicolinate + NADPH + H+ (R04199, EC 1.17.1.8). Catalysed by 4-hydroxy-tetrahydrodipicolinate reductase: IR04_17050.

Other genes on the map
  IR04_15665: aspartate-semialdehyde dehydrogenase [K00133; EC 1.2.1.11]
  IR04_15315: aspartate-semialdehyde dehydrogenase [K00133; EC 1.2.1.11]
